KBase model GCF_001941345.1: Pyruvate metabolism
Organism: Corynebacterium stationis
7 reactions and 8 genes.
The model file names no subsystems; reactions are grouped by the subsystem or pathway that their identifiers have in BiGG, VMH, KEGG or MetaCyc, so a group may be only a fragment of its pathway.

1. (S)-Malate:(acceptor) oxidoreductase, EC 1.1.5.4
   FAD + H+ + L-Malate <-> Oxaloacetate + FADH2  (cytosol)
   Genes: mqo

2. phosphate:oxaloacetate carboxy-lyase (adding phosphate;phosphoenolpyruvate-forming), EC 4.1.1.31
   Phosphate + Oxaloacetate + H+ <-> H2O + CO2 + Phosphoenolpyruvate  (cytosol)
   Genes: ppc

3. (S)-lactaldehyde:NAD+ oxidoreductase, EC 1.2.1.-, 1.2.1.21, 1.2.1.22
   H2O + NAD + L-Lactaldehyde <-> NADH + 2 H+ + L-Lactate  (cytosol)
   Genes: amaB or aldA

4. (S)-Lactate:ferricytochrome-c 2-oxidoreductase, EC 1.1.2.3
   2 Cytochrome c3+ + L-Lactate <-> Pyruvate + 2 H+ + 2 Cytochrome c2+  (cytosol)
   Genes: CSTAT_RS12190

5. Acetyl phosphate phosphohydrolase, EC 3.6.1.7
   H2O + Acetylphosphate -> Phosphate + Acetate + H+  (cytosol)
   Genes: CSTAT_RS05135

6. (S)-Malate:NADP+ oxidoreductase(oxaloacetate-decarboxylating), EC 1.1.1.40
   NADP + L-Malate -> NADPH + CO2 + Pyruvate  (cytosol)
   Genes: CSTAT_RS02070

7. (R)-S-Lactoylglutathione methylglyoxal-lyase (isomerizing), EC 4.4.1.5
   (R)-S-Lactoylglutathione <-> GSH + 2-Oxopropanal  (cytosol)
   Genes: CSTAT_RS08575